A KEGG organism pathway
Organism: Bacillus mycoides KBAB4 (Prokaryotes > Bacteria > Bacilli > Bacillus) (part 2 of 2)
Genes are placed on KEGG's reference pathway by orthology. The organism may not use every step.

[Further reactions]
* Glycolate <=> Glyoxylate. Glycolate + Oxygen <=> Glyoxylate + Hydrogen peroxide (R00475, EC 1.1.3.15). Catalysed by glycolate dehydrogenase FAD-linked subunit: BcerKBAB4_1212; glycolate dehydrogenase iron-sulfur subunit: BcerKBAB4_1211.
* Glycolate <=> Glyoxylate. Glycolate + Acceptor <=> Glyoxylate + Reduced acceptor (R00476, EC 1.1.99.14). Catalysed by glycolate dehydrogenase FAD-linked subunit: BcerKBAB4_1212; glycolate dehydrogenase iron-sulfur subunit: BcerKBAB4_1211.
* Succinate + 2-Hydroxy-2,4-pentadienoate <=> 2-Hydroxy-6-oxonona-2,4-diene-1,9-dioate. 2-Hydroxy-2,4-pentadienoate + Succinate <=> 2-Hydroxy-6-oxonona-2,4-diene-1,9-dioate + H2O (R02603, EC 3.7.1.14). Catalysed by 2-hydroxy-6-oxonona-2,4-dienedioate hydrolase: BcerKBAB4_3136.
* (S)-Malate <=> Glyoxylate. (S)-Malate + CoA <=> Acetyl-CoA + H2O + Glyoxylate (R00472, EC 2.3.3.9). Catalysed by malate synthase: BcerKBAB4_1032.
* Pyruvate <=> Phosphoenolpyruvate. ATP + Pyruvate <=> ADP + Phosphoenolpyruvate (R00200, EC 2.7.1.40). Catalysed by pyruvate kinase: BcerKBAB4_3056, BcerKBAB4_4428.
* Phosphonoacetaldehyde <=> Acetaldehyde. Phosphonoacetaldehyde + H2O <=> Acetaldehyde + Orthophosphate (R00747, EC 3.11.1.1). Catalysed by phosphonoacetaldehyde hydrolase: BcerKBAB4_1240.
* Pyruvate <=> Acetyl-CoA. Pyruvate + CoA + NAD+ <=> Acetyl-CoA + CO2 + NADH + H+ (R00209, EC 1.2.1.104). Catalysed by pyruvate dehydrogenase E1 component subunit alpha: BcerKBAB4_3799; pyruvate dehydrogenase E1 component subunit beta: BcerKBAB4_3798; dihydrolipoyl dehydrogenase: BcerKBAB4_2393, BcerKBAB4_2575, BcerKBAB4_3796, BcerKBAB4_4004; pyruvate dehydrogenase E2 component (dihydrolipoyllysine-residue acetyltransferase): BcerKBAB4_2576, BcerKBAB4_3797.
* Pyruvate <=> Acetyl-CoA. Acetyl-CoA + Formate <=> CoA + Pyruvate (R00212, EC 2.3.1.54). Catalysed by formate C-acetyltransferase: BcerKBAB4_0426.
* Succinate semialdehyde <=> Succinate. Succinate semialdehyde + NAD+ + H2O <=> Succinate + NADH + H+ (R00713, EC 1.2.1.16). Catalysed by succinate-semialdehyde dehydrogenase / glutarate-semialdehyde dehydrogenase: BcerKBAB4_0307.
* Succinate semialdehyde <=> Succinate. Succinate semialdehyde + NADP+ + H2O <=> Succinate + NADPH + H+ (R00714, EC 1.2.1.16, 1.2.1.79). Catalysed by succinate-semialdehyde dehydrogenase / glutarate-semialdehyde dehydrogenase: BcerKBAB4_0307.
* (S)-3-Hydroxybutanoyl-CoA <=> Acetoacetyl-CoA. (S)-3-Hydroxybutanoyl-CoA + NADP+ <=> Acetoacetyl-CoA + NADPH + H+ (R01976, EC 1.1.1.157). Catalysed by 3-hydroxybutyryl-CoA dehydrogenase: BcerKBAB4_5141.
* L-Glutamate <=> L-Glutamine. 2 L-Glutamate + NADP+ <=> L-Glutamine + 2-Oxoglutarate + NADPH + H+ (R00114, EC 1.4.1.13). Catalysed by glutamate synthase (NADPH) large chain: BcerKBAB4_0446.
* L-Glutamate <=> 2-Oxoglutarate. L-Glutamate + NAD+ + H2O <=> 2-Oxoglutarate + Ammonia + NADH + H+ (R00243, EC 1.4.1.2). Catalysed by glutamate dehydrogenase: BcerKBAB4_1272, BcerKBAB4_1413.
* 2-Oxoglutarate <=> Succinyl-CoA. 2-Oxoglutarate + CoA + NAD+ <=> Succinyl-CoA + CO2 + NADH + H+ (R08549, EC 1.2.1.105). Catalysed by 2-oxoglutarate dehydrogenase E1 component: BcerKBAB4_1166; dihydrolipoyl dehydrogenase: BcerKBAB4_2393, BcerKBAB4_2575, BcerKBAB4_3796, BcerKBAB4_4004; 2-oxoglutarate dehydrogenase E2 component (dihydrolipoamide succinyltransferase): BcerKBAB4_1165.
* 4-Aminobutanoate <=> Succinate semialdehyde. 4-Aminobutanoate + 2-Oxoglutarate <=> Succinate semialdehyde + L-Glutamate (R01648, EC 2.6.1.19). Catalysed by 4-aminobutyrate aminotransferase / (S)-3-amino-2-methylpropionate transaminase / 5-aminovalerate transaminase: BcerKBAB4_0305, BcerKBAB4_2245.
* L-Glutamyl-tRNA(Glu) <=> (S)-4-Amino-5-oxopentanoate. L-Glutamyl-tRNA(Glu) + NADPH + H+ <=> (S)-4-Amino-5-oxopentanoate + tRNA(Glu) + NADP+ (R04109, EC 1.2.1.70). Catalysed by glutamyl-tRNA reductase: BcerKBAB4_4311.
* (S)-4-Amino-5-oxopentanoate <=> 5-Aminolevulinate. 5-Aminolevulinate <=> (S)-4-Amino-5-oxopentanoate (R02272, EC 5.4.3.8). Catalysed by glutamate-1-semialdehyde 2,1-aminomutase: BcerKBAB4_0447, BcerKBAB4_4306.
* 5-Aminolevulinate <=> Porphobilinogen. 2 5-Aminolevulinate <=> Porphobilinogen + 2 H2O (R00036, EC 4.2.1.24). Catalysed by porphobilinogen synthase: BcerKBAB4_4307.
* Porphobilinogen <=> Hydroxymethylbilane. 4 Porphobilinogen + H2O <=> Hydroxymethylbilane + 4 Ammonia (R00084, EC 2.5.1.61). Catalysed by hydroxymethylbilane synthase: BcerKBAB4_4309.
* Hydroxymethylbilane <=> Uroporphyrinogen III. Hydroxymethylbilane <=> Uroporphyrinogen III + H2O (R03165, EC 4.2.1.75). Catalysed by uroporphyrinogen-III synthase: BcerKBAB4_4308; uroporphyrinogen III methyltransferase / synthase: BcerKBAB4_1988.
* Uroporphyrinogen III <=> Precorrin 2. 2 S-Adenosyl-L-methionine + Uroporphyrinogen III <=> 2 S-Adenosyl-L-homocysteine + Precorrin 2 (R03194, EC 2.1.1.107). Catalysed by uroporphyrin-III C-methyltransferase: BcerKBAB4_1349; uroporphyrinogen III methyltransferase / synthase: BcerKBAB4_1988.
* Isocitrate <=> Glyoxylate. Isocitrate <=> Succinate + Glyoxylate (R00479, EC 4.1.3.1). Catalysed by isocitrate/methylisocitrate lyase: BcerKBAB4_1033.
* 3-Phospho-D-glycerate <=> 3-Phosphonooxypyruvate. 3-Phospho-D-glycerate + NAD+ <=> 3-Phosphonooxypyruvate + NADH + H+ (R01513, EC 1.1.1.95). Catalysed by D-3-phosphoglycerate dehydrogenase / 2-oxoglutarate reductase: BcerKBAB4_2986.
* D-Glyceraldehyde 3-phosphate <=> 3-Phospho-D-glycerate. D-Glyceraldehyde 3-phosphate + NADP+ + H2O <=> 3-Phospho-D-glycerate + NADPH + H+ (R01058, EC 1.2.1.9). Catalysed by glyceraldehyde-3-phosphate dehydrogenase (NADP+): BcerKBAB4_0756.
* Glycerone phosphate <=> Methylglyoxal. Glycerone phosphate <=> Methylglyoxal + Orthophosphate (R01016, EC 4.2.3.3). Catalysed by methylglyoxal synthase: BcerKBAB4_1459.
* D-Ribose 5-phosphate <=> 5-Phospho-alpha-D-ribose 1-diphosphate. ATP + D-Ribose 5-phosphate <=> AMP + 5-Phospho-alpha-D-ribose 1-diphosphate (R01049, EC 2.7.6.1). Catalysed by ribose-phosphate pyrophosphokinase: BcerKBAB4_0045.
* D-Lysine <=> 6-Amino-2-oxohexanoate. D-Lysine + 2-Oxo acid <=> 6-Amino-2-oxohexanoate + D-Amino acid (R02851, EC 2.6.1.21). Catalysed by D-alanine transaminase: BcerKBAB4_2079, BcerKBAB4_5026.
* L-Serine <=> O-Acetyl-L-serine. L-Serine + Acetyl-CoA <=> O-Acetyl-L-serine + CoA (R00586, EC 2.3.1.30). Catalysed by serine O-acetyltransferase: BcerKBAB4_0083.
* Hydrogen sulfide + O-Acetyl-L-serine <=> Acetate + L-Cysteine. O-Acetyl-L-serine + Hydrogen sulfide <=> L-Cysteine + Acetate (R00897, EC 2.5.1.47). Catalysed by cysteine synthase: BcerKBAB4_0063, BcerKBAB4_1691.
* L-Serine <=> 5,10-Methylenetetrahydromethanopterin. L-Serine + 5,6,7,8-Tetrahydromethanopterin <=> 5,10-Methylenetetrahydromethanopterin + Glycine + H2O (R09099, EC 2.1.2.1). Catalysed by glycine hydroxymethyltransferase: BcerKBAB4_5114.
* 2-Phospho-D-glycerate <=> 3-Phospho-D-glycerate (R01518, EC 5.4.2.11, 5.4.2.12). Catalysed by 2,3-bisphosphoglycerate-dependent phosphoglycerate mutase: BcerKBAB4_1619, BcerKBAB4_1926, BcerKBAB4_2293, BcerKBAB4_3514, BcerKBAB4_4794; 2,3-bisphosphoglycerate-independent phosphoglycerate mutase: BcerKBAB4_4928.
* alpha-D-Glucose 6-phosphate <=> beta-D-Fructose 6-phosphate (R02740, EC 5.3.1.9). Catalysed by glucose-6-phosphate isomerase: BcerKBAB4_4720.
* Homogentisate <=> 4-Maleylacetoacetate. Homogentisate + Oxygen <=> 4-Maleylacetoacetate (R02519, EC 1.13.11.5). Catalysed by homogentisate 1,2-dioxygenase: BcerKBAB4_0221.
* Formate <=> CO2. Formate + NAD+ <=> H+ + CO2 + NADH (R00519, EC 1.17.1.9). Catalysed by formate dehydrogenase major subunit: BcerKBAB4_0502.
* 2,3-Dihydroxytoluene <=> 2-Hydroxy-6-keto-2,4-heptadienoate. 2,3-Dihydroxytoluene + Oxygen <=> 2-Hydroxy-6-keto-2,4-heptadienoate (R04089, EC 1.13.11.2). Catalysed by catechol 2,3-dioxygenase: BcerKBAB4_3232, BcerKBAB4_4207.
* D-Gluconic acid <=> 6-Phospho-D-gluconate. ATP + D-Gluconic acid <=> ADP + 6-Phospho-D-gluconate (R01737, EC 2.7.1.12). Catalysed by gluconokinase: BcerKBAB4_2093, BcerKBAB4_3102.
* D-Gluconic acid <=> 2-Keto-D-gluconic acid. D-Gluconic acid + NADP+ <=> 2-Keto-D-gluconic acid + NADPH + H+ (R01739, EC 1.1.1.215). Catalysed by glyoxylate/hydroxypyruvate/2-ketogluconate reductase: BcerKBAB4_4725.
* L-Aspartate 4-semialdehyde <=> (2S,4S)-4-Hydroxy-2,3,4,5-tetrahydrodipicolinate. L-Aspartate 4-semialdehyde + Pyruvate <=> (2S,4S)-4-Hydroxy-2,3,4,5-tetrahydrodipicolinate + H2O (R10147, EC 4.3.3.7). Catalysed by 4-hydroxy-tetrahydrodipicolinate synthase: BcerKBAB4_2635, BcerKBAB4_3568.
* L-2,4-Diaminobutanoate <=> 1,3-Diaminopropane. L-2,4-Diaminobutanoate <=> 1,3-Diaminopropane + CO2 (R07650, EC 4.1.1.86). Catalysed by L-2,4-diaminobutyrate decarboxylase: BcerKBAB4_5487.
* 3-Hydroxypimeloyl-CoA <=> 3-Oxopimeloyl-CoA. 3-Hydroxypimeloyl-CoA + NAD+ <=> 3-Oxopimeloyl-CoA + NADH + H+ (R05305, EC 1.1.1.35). Catalysed by 3-hydroxyacyl-CoA dehydrogenase: BcerKBAB4_4835.
* 3-Oxopimeloyl-CoA <=> Glutaryl-CoA. 3-Oxopimeloyl-CoA + CoA <=> Glutaryl-CoA + Acetyl-CoA (R05586, EC 2.3.1.16). Catalysed by acetyl-CoA acyltransferase: BcerKBAB4_4834.
* Ammonia <=> L-Glutamine. ATP + L-Glutamate + Ammonia <=> ADP + Orthophosphate + L-Glutamine (R00253, EC 6.3.1.2). Catalysed by glutamine synthetase: BcerKBAB4_3469.
* Acrylic acid <=> Acrylamide. Acrylic acid + Ammonia <=> Acrylamide + H2O (R05551, EC 3.5.1.4). Catalysed by amidase: BcerKBAB4_1796, BcerKBAB4_1921, BcerKBAB4_2541.
* 3'-Phosphoadenylyl sulfate <=> Adenylyl sulfate. 3'-Phosphoadenylyl sulfate + H2O <=> Adenylyl sulfate + Orthophosphate (R00508, EC 3.1.3.7). Catalysed by bifunctional oligoribonuclease and PAP phosphatase NrnA: BcerKBAB4_4437.
* O-Succinyl-L-homoserine + Hydrogen sulfide <=> L-Homocysteine + Succinate (R01288, EC 2.5.1.48). Catalysed by cystathionine gamma-synthase: BcerKBAB4_4110.
* Hydrogen sulfide <=> Polysulfide. n Hydrogen sulfide + n Quinone <=> Polysulfide + n Hydroquinone (R10152, EC 1.8.5.4). Catalysed by sulfide:quinone oxidoreductase: BcerKBAB4_2337.
* Thiosulfate <=> Sulfite. Thiosulfate + Cyanide ion <=> Sulfite + Thiocyanate (R01931, EC 2.8.1.1). Catalysed by thiosulfate/3-mercaptopyruvate sulfurtransferase: BcerKBAB4_1498.
* D-Glucose 1-phosphate <=> UDP-glucose. UTP + D-Glucose 1-phosphate <=> Diphosphate + UDP-glucose (R00289, EC 2.7.7.9). Catalysed by UTP--glucose-1-phosphate uridylyltransferase: BcerKBAB4_4740, BcerKBAB4_5071, BcerKBAB4_5423.
* UDP-glucose <=> UDP-glucuronate. UDP-glucose + H2O + 2 NAD+ <=> UDP-glucuronate + 2 NADH + 2 H+ (R00286, EC 1.1.1.22). Catalysed by UDPglucose 6-dehydrogenase: BcerKBAB4_4994, BcerKBAB4_5066, BcerKBAB4_5424.
* Ethanol <=> Acetaldehyde. Ethanol + NAD+ <=> Acetaldehyde + NADH + H+ (R00754, EC 1.1.1.1). Catalysed by acetaldehyde dehydrogenase / alcohol dehydrogenase: BcerKBAB4_4218; alcohol dehydrogenase, propanol-preferring: BcerKBAB4_2089.
* D-Fructose 1-phosphate <=> Glycerone phosphate. D-Fructose 1-phosphate <=> Glycerone phosphate + D-Glyceraldehyde (R02568, EC 4.1.2.13). Catalysed by fructose-bisphosphate aldolase, class II: BcerKBAB4_5133.
* beta-D-Glucose <=> D-Glucono-1,5-lactone. beta-D-Glucose + NAD+ <=> D-Glucono-1,5-lactone + NADH + H+ (R01520, EC 1.1.1.47). Catalysed by glucose 1-dehydrogenase: BcerKBAB4_4547.
* beta-D-Glucose <=> D-Glucono-1,5-lactone. beta-D-Glucose + NADP+ <=> D-Glucono-1,5-lactone + NADPH + H+ (R01521, EC 1.1.1.47). Catalysed by glucose 1-dehydrogenase: BcerKBAB4_4547.
* beta-D-Glucose <=> beta-D-Glucose 6-phosphate. ATP + beta-D-Glucose <=> ADP + beta-D-Glucose 6-phosphate (R01600, EC 2.7.1.2). Catalysed by glucokinase: BcerKBAB4_4116.
* alpha-D-Glucose <=> alpha-D-Glucose 6-phosphate. ATP + alpha-D-Glucose <=> ADP + alpha-D-Glucose 6-phosphate (R01786, EC 2.7.1.2). Catalysed by glucokinase: BcerKBAB4_4116.
* D-Glucose 1-phosphate <=> alpha-D-Glucose 6-phosphate (R00959, EC 5.4.2.2). Catalysed by phosphoglucomutase: BcerKBAB4_4741.
* Butanal <=> Butanoyl-CoA. Butanal + CoA + NAD+ <=> Butanoyl-CoA + NADH + H+ (R01172, EC 1.2.1.10). Catalysed by acetaldehyde dehydrogenase / alcohol dehydrogenase: BcerKBAB4_4218.
* Butanoyl-CoA <=> Crotonoyl-CoA. Butanoyl-CoA + FAD <=> FADH2 + Crotonoyl-CoA (R01175, EC 1.3.8.1). Catalysed by butyryl-CoA dehydrogenase: BcerKBAB4_5139.
* L-Homoserine <=> O-Phospho-L-homoserine. ATP + L-Homoserine <=> ADP + O-Phospho-L-homoserine (R01771, EC 2.7.1.39). Catalysed by homoserine kinase: BcerKBAB4_1835.
* O-Phospho-L-homoserine <=> L-Threonine. O-Phospho-L-homoserine + H2O <=> L-Threonine + Orthophosphate (R01466, EC 4.2.3.1). Catalysed by threonine synthase: BcerKBAB4_1834.
* L-Homoserine <=> L-Aspartate 4-semialdehyde. L-Homoserine + NAD+ <=> L-Aspartate 4-semialdehyde + NADH + H+ (R01773, EC 1.1.1.3). Catalysed by homoserine dehydrogenase: BcerKBAB4_1833, BcerKBAB4_2526, BcerKBAB4_5197.
* L-Homoserine <=> L-Aspartate 4-semialdehyde. L-Homoserine + NADP+ <=> L-Aspartate 4-semialdehyde + NADPH + H+ (R01775, EC 1.1.1.3). Catalysed by homoserine dehydrogenase: BcerKBAB4_1833, BcerKBAB4_2526, BcerKBAB4_5197.
* L-Homoserine <=> O-Succinyl-L-homoserine. Succinyl-CoA + L-Homoserine <=> CoA + O-Succinyl-L-homoserine (R01777, EC 2.3.1.46). Catalysed by homoserine O-acetyltransferase/O-succinyltransferase: BcerKBAB4_4562; homoserine O-succinyltransferase/O-acetyltransferase: BcerKBAB4_5198.
* (S)-Lactate <=> Pyruvate. (S)-Lactate + NAD+ <=> Pyruvate + NADH + H+ (R00703, EC 1.1.1.27). Catalysed by L-lactate dehydrogenase: BcerKBAB4_1798, BcerKBAB4_4713, BcerKBAB4_4826.
* N-Succinyl-LL-2,6-diaminoheptanedioate <=> LL-2,6-Diaminoheptanedioate. N-Succinyl-LL-2,6-diaminoheptanedioate + H2O <=> Succinate + LL-2,6-Diaminoheptanedioate (R02734, EC 3.5.1.18). Catalysed by succinyl-diaminopimelate desuccinylase: BcerKBAB4_4535.
* LL-2,6-Diaminoheptanedioate <=> meso-2,6-Diaminoheptanedioate (R02735, EC 5.1.1.7). Catalysed by diaminopimelate epimerase: BcerKBAB4_4756.
* meso-2,6-Diaminoheptanedioate <=> L-Lysine. meso-2,6-Diaminoheptanedioate <=> L-Lysine + CO2 (R00451, EC 4.1.1.20). Catalysed by diaminopimelate decarboxylase: BcerKBAB4_1342.
* L-Fuculose 1-phosphate <=> (S)-Lactaldehyde + Glycerone phosphate. L-Fuculose 1-phosphate <=> Glycerone phosphate + (S)-Lactaldehyde (R02262, EC 4.1.2.17). Catalysed by L-fuculose-phosphate aldolase: BcerKBAB4_0328.
* D-Fructose <=> D-Fructose 1-phosphate. Protein N(pi)-phospho-L-histidine + D-Fructose <=> Protein histidine + D-Fructose 1-phosphate (R03232, EC 2.7.1.202). Catalysed by fructose PTS system EIIBC or EIIC component: BcerKBAB4_3482.
* 2-Carboxy-2,5-dihydro-5-oxofuran-2-acetate <=> 2-Oxo-2,3-dihydrofuran-5-acetate. 2-Carboxy-2,5-dihydro-5-oxofuran-2-acetate <=> 2-Oxo-2,3-dihydrofuran-5-acetate + CO2 (R03470, EC 4.1.1.44). Catalysed by 4-carboxymuconolactone decarboxylase: BcerKBAB4_5463.
* D-Allose 6-phosphate <=> D-Allulose 6-phosphate (R09030, EC 5.3.1.6). Catalysed by ribose 5-phosphate isomerase B: BcerKBAB4_5116.
* 3-Hydroxy-3-(4-methylpent-3-en-1-yl)glutaryl-CoA <=> 7-Methyl-3-oxo-6-octenoyl-CoA. 3-Hydroxy-3-(4-methylpent-3-en-1-yl)glutaryl-CoA <=> 7-Methyl-3-oxo-6-octenoyl-CoA + Acetate (R08090, EC 4.1.3.4). Catalysed by hydroxymethylglutaryl-CoA lyase: BcerKBAB4_2358.
* 7-Methyl-3-oxo-6-octenoyl-CoA <=> 5-Methylhex-4-enoyl-CoA + Acetyl-CoA. 7-Methyl-3-oxo-6-octenoyl-CoA + CoA <=> 5-Methylhex-4-enoyl-CoA + Acetyl-CoA (R08091, EC 2.3.1.16). Catalysed by acetyl-CoA acyltransferase: BcerKBAB4_4834.
* 5-Methyl-3-oxo-4-hexenoyl-CoA <=> 3-Methylcrotonyl-CoA. 5-Methyl-3-oxo-4-hexenoyl-CoA + CoA <=> 3-Methylcrotonyl-CoA + Acetyl-CoA (R08095, EC 2.3.1.16). Catalysed by acetyl-CoA acyltransferase: BcerKBAB4_4834.
* 2-Aminoethylphosphonate <=> Phosphonoacetaldehyde. 2-Aminoethylphosphonate + Pyruvate <=> Phosphonoacetaldehyde + L-Alanine (R04152, EC 2.6.1.37). Catalysed by 2-aminoethylphosphonate-pyruvate transaminase: BcerKBAB4_1241.
* O-Phospho-L-serine <=> 3-Phosphonooxypyruvate. O-Phospho-L-serine + 2-Oxoglutarate <=> 3-Phosphonooxypyruvate + L-Glutamate (R04173, EC 2.6.1.52). Catalysed by phosphoserine aminotransferase: BcerKBAB4_2987.
* 2,3,4,5-Tetrahydrodipicolinate <=> (2S,4S)-4-Hydroxy-2,3,4,5-tetrahydrodipicolinate. 2,3,4,5-Tetrahydrodipicolinate + NAD+ + H2O <=> (2S,4S)-4-Hydroxy-2,3,4,5-tetrahydrodipicolinate + NADH + H+ (R04198, EC 1.17.1.8). Catalysed by 4-hydroxy-tetrahydrodipicolinate reductase: BcerKBAB4_1458.
* 2,3,4,5-Tetrahydrodipicolinate <=> (2S,4S)-4-Hydroxy-2,3,4,5-tetrahydrodipicolinate. 2,3,4,5-Tetrahydrodipicolinate + NADP+ + H2O <=> (2S,4S)-4-Hydroxy-2,3,4,5-tetrahydrodipicolinate + NADPH + H+ (R04199, EC 1.17.1.8). Catalysed by 4-hydroxy-tetrahydrodipicolinate reductase: BcerKBAB4_1458.
* N-Succinyl-LL-2,6-diaminoheptanedioate <=> N-Succinyl-2-L-amino-6-oxoheptanedioate. N-Succinyl-LL-2,6-diaminoheptanedioate + 2-Oxoglutarate <=> N-Succinyl-2-L-amino-6-oxoheptanedioate + L-Glutamate (R04475, EC 2.6.1.17). Catalysed by acetylornithine/N-succinyldiaminopimelate aminotransferase: BcerKBAB4_2819, BcerKBAB4_3962.
* 3-Sulfocatechol <=> 2-Hydroxymuconate. 3-Sulfocatechol + Oxygen + H2O <=> 2-Hydroxymuconate + Sulfite (R07795, EC 1.13.11.2). Catalysed by catechol 2,3-dioxygenase: BcerKBAB4_3232, BcerKBAB4_4207.
* Parathion <=> Paraoxon. Parathion + [Reduced NADPH---hemoprotein reductase] + Oxygen <=> Paraoxon + [Oxidized NADPH---hemoprotein reductase] + Sulfur + H2O (R05259, EC 1.14.14.1). Catalysed by cytochrome P450 / NADPH-cytochrome P450 reductase: BcerKBAB4_2936.
* Chloroacetaldehyde <=> Chloroacetic acid. Chloroacetaldehyde + NAD+ + H2O <=> Chloroacetic acid + NADH + H+ (R05286, EC 1.2.1.3). Catalysed by aldehyde dehydrogenase (NAD+): BcerKBAB4_1200, BcerKBAB4_2634, BcerKBAB4_3257.
* Chloroacetic acid <=> Glycolate. Chloroacetic acid + H2O <=> Glycolate + Hydrochloric acid (R05287, EC 3.8.1.2). Catalysed by 2-haloacid dehalogenase: BcerKBAB4_3072, BcerKBAB4_5202.
* trans-3-Chloro-2-propene-1-ol <=> trans-3-Chloroallyl aldehyde. trans-3-Chloro-2-propene-1-ol + NAD+ <=> trans-3-Chloroallyl aldehyde + NADH + H+ (R05233, EC 1.1.1.1). Catalysed by acetaldehyde dehydrogenase / alcohol dehydrogenase: BcerKBAB4_4218; alcohol dehydrogenase, propanol-preferring: BcerKBAB4_2089.
* trans-3-Chloroallyl aldehyde <=> trans-3-Chloroacrylic acid. trans-3-Chloroallyl aldehyde + H2O <=> trans-3-Chloroacrylic acid + 2 H+ (R05237, EC 1.2.1.3). Catalysed by aldehyde dehydrogenase (NAD+): BcerKBAB4_1200, BcerKBAB4_2634, BcerKBAB4_3257.
* cis-3-Chloro-2-propene-1-ol <=> cis-3-Chloroallyl aldehyde. cis-3-Chloro-2-propene-1-ol + NAD+ <=> cis-3-Chloroallyl aldehyde + NADH + H+ (R05234, EC 1.1.1.1). Catalysed by acetaldehyde dehydrogenase / alcohol dehydrogenase: BcerKBAB4_4218; alcohol dehydrogenase, propanol-preferring: BcerKBAB4_2089.
* cis-3-Chloroallyl aldehyde <=> cis-3-Chloroacrylic acid. cis-3-Chloroallyl aldehyde + H2O <=> cis-3-Chloroacrylic acid + 2 H+ (R05238, EC 1.2.1.3). Catalysed by aldehyde dehydrogenase (NAD+): BcerKBAB4_1200, BcerKBAB4_2634, BcerKBAB4_3257.
* 3-Vinylcatechol <=> 2-Hydroxy-6-oxoocta-2,4,7-trienoate. 3-Vinylcatechol + Oxygen <=> 2-Hydroxy-6-oxoocta-2,4,7-trienoate (R05404, EC 1.13.11.2). Catalysed by catechol 2,3-dioxygenase: BcerKBAB4_3232, BcerKBAB4_4207.
* Benzoylacetyl-CoA <=> Benzoyl-CoA. Benzoylacetyl-CoA + CoA <=> Benzoyl-CoA + Acetyl-CoA (R05506, EC 2.3.1.16). Catalysed by acetyl-CoA acyltransferase: BcerKBAB4_4834.
* 4-Chlorocatechol <=> 5-Chloro-2-hydroxymuconic semialdehyde. 4-Chlorocatechol + Oxygen <=> 5-Chloro-2-hydroxymuconic semialdehyde (R05406, EC 1.13.11.2). Catalysed by catechol 2,3-dioxygenase: BcerKBAB4_3232, BcerKBAB4_4207.
* 1-Hydroxymethylnaphthalene <=> 1-Naphthaldehyde. 1-Hydroxymethylnaphthalene + NAD+ <=> 1-Naphthaldehyde + NADH + H+ (R06917, EC 1.1.1.1). Catalysed by acetaldehyde dehydrogenase / alcohol dehydrogenase: BcerKBAB4_4218; alcohol dehydrogenase, propanol-preferring: BcerKBAB4_2089.
* (2-Naphthyl)methanol <=> 2-Naphthaldehyde. (2-Naphthyl)methanol + NAD+ <=> 2-Naphthaldehyde + NADH + H+ (R06927, EC 1.1.1.1). Catalysed by acetaldehyde dehydrogenase / alcohol dehydrogenase: BcerKBAB4_4218; alcohol dehydrogenase, propanol-preferring: BcerKBAB4_2089.
* 2-Phenylacetamide <=> Phenylacetic acid. 2-Phenylacetamide + H2O <=> Phenylacetic acid + Ammonia (R02540, EC 3.5.1.4). Catalysed by amidase: BcerKBAB4_1796, BcerKBAB4_1921, BcerKBAB4_2541.
* 3-Hydroxy-5-oxohexanoate <=> 3-Hydroxy-5-oxohexanoyl-CoA. 3-Hydroxy-5-oxohexanoate + Acetyl-CoA <=> 3-Hydroxy-5-oxohexanoyl-CoA + Acetate (R07832, EC 2.8.3.8). Catalysed by acetate CoA/acetoacetate CoA-transferase alpha subunit: BcerKBAB4_2113; acetate CoA/acetoacetate CoA-transferase beta subunit: BcerKBAB4_2114.
* Benzamide <=> Benzoate. Benzamide + H2O <=> Benzoate + Ammonia (R05590, EC 3.5.1.4). Catalysed by amidase: BcerKBAB4_1796, BcerKBAB4_1921, BcerKBAB4_2541.
* Trinitrotoluene <=> 4-Hydroxylamino-2,6-dinitrotoluene. Trinitrotoluene + 2 NADPH + 2 H+ <=> 4-Hydroxylamino-2,6-dinitrotoluene + 2 NADP+ + H2O (R08014, EC 1.-.-.-). Catalysed by N-ethylmaleimide reductase: BcerKBAB4_3333.
* Trinitrotoluene <=> 4-Hydroxylamino-2,6-dinitrotoluene. Trinitrotoluene + 2 NADH + 2 H+ <=> 4-Hydroxylamino-2,6-dinitrotoluene + 2 NAD+ + H2O (R08017, EC 1.-.-.-). Catalysed by N-ethylmaleimide reductase: BcerKBAB4_3333.
* Trinitrotoluene <=> 2-Hydroxylamino-4,6-dinitrotoluene. Trinitrotoluene + 2 NADH + 2 H+ <=> 2-Hydroxylamino-4,6-dinitrotoluene + 2 NAD+ + H2O (R08042, EC 1.-.-.-). Catalysed by N-ethylmaleimide reductase: BcerKBAB4_3333.
* 3,24-Dioxocholest-4-en-26-oyl-CoA <=> 3-Oxochol-4-en-24-oyl-CoA. 3,24-Dioxocholest-4-en-26-oyl-CoA + CoA <=> 3-Oxochol-4-en-24-oyl-CoA + Propanoyl-CoA (R13467, EC 2.3.1.16). Catalysed by acetyl-CoA acyltransferase: BcerKBAB4_4834.
* 3,22-Dioxochol-4-en-24-oyl-CoA <=> 3-Oxopregnene-20-carboxyl-CoA. 3,22-Dioxochol-4-en-24-oyl-CoA + CoA <=> 3-Oxopregnene-20-carboxyl-CoA + Acetyl-CoA (R13471, EC 2.3.1.16). Catalysed by acetyl-CoA acyltransferase: BcerKBAB4_4834.
* 3-[(3aS,4S,5R,7aS)-5-Hydroxy-7a-methyl-1-oxooctahydro-1H-inden-4-yl]-3-oxopropanoyl-CoA <=> (3aS,4S,5R,7aS)-5-Hydroxy-7a-methyl-1-oxooctahydro-1H-indene-4-carboxyl-CoA + Acetyl-CoA. 3-[(3aS,4S,5R,7aS)-5-Hydroxy-7a-methyl-1-oxooctahydro-1H-inden-4-yl]-3-oxopropanoyl-CoA + CoA <=> (3aS,4S,5R,7aS)-5-Hydroxy-7a-methyl-1-oxooctahydro-1H-indene-4-carboxyl-CoA + Acetyl-CoA (R13479, EC 2.3.1.16). Catalysed by acetyl-CoA acyltransferase: BcerKBAB4_4834.
* 9-Carboxy-6-methyl-3,7-dioxononanoyl-CoA <=> 7-Carboxy-4-methyl-5-oxoheptanoyl-CoA. 9-Carboxy-6-methyl-3,7-dioxononanoyl-CoA + CoA <=> 7-Carboxy-4-methyl-5-oxoheptanoyl-CoA + Acetyl-CoA (R13483, EC 2.3.1.16). Catalysed by acetyl-CoA acyltransferase: BcerKBAB4_4834.

[Other genes on the map]
* BcerKBAB4_0878: luciferase family protein [K17228; EC 1.14.14.35]

Name of this pathway: Microbial metabolism in diverse environments - Bacillus mycoides KBAB4
KEGG pathway bwe01120

[Modules complete in this genome]
* Pentose phosphate pathway (Pentose phosphate cycle) (M00004)
* Pentose phosphate pathway, oxidative phase, glucose-6P => ribulose-5P (M00006)
* Pentose phosphate pathway, non-oxidative phase, fructose-6P => ribose-5P (M00007)
* Phosphate acetyltransferase-acetate kinase pathway, acetyl-CoA => acetate (M00579)
* Methylcitrate cycle (M00982)

[Related pathways]
* Glycolysis / Gluconeogenesis; Citrate cycle (TCA cycle); Pentose phosphate pathway; Fructose and mannose metabolism; Ascorbate and aldarate metabolism; Purine metabolism; Glycine, serine and threonine metabolism; Lysine biosynthesis; Lysine degradation; Tyrosine metabolism; Phenylalanine metabolism; Chlorocyclohexane and chlorobenzene degradation; Benzoate degradation; Phosphonate and phosphinate metabolism; Inositol phosphate metabolism; Pyruvate metabolism; Xylene degradation; Chloroalkane and chloroalkene degradation; Naphthalene degradation; Aminobenzoate degradation; Glyoxylate and dicarboxylate metabolism; Nitrotoluene degradation; Styrene degradation; Methane metabolism; Carbon fixation by Calvin cycle; Other carbon fixation pathways; Vitamin B6 metabolism; Nicotinate and nicotinamide metabolism; Pinene, camphor and geraniol degradation; Nitrogen metabolism; Sulfur metabolism
